# Biosynthesis of nucleotide sugars - Shewanella oncorhynchi
KEGG pathway sog01250
Organism: Shewanella oncorhynchi (Prokaryotes > Bacteria > other Gammaproteobacteria > Shewanella)
Genes are placed on KEGG's reference pathway by orthology. The organism may not use every step.
Class: Pathway map

UDP-MurNAc biosynthesis, Fru-6P => UDP-MurNAc (module M00995, complete in this genome):
(1) D-Fructose 6-phosphate => D-Glucosamine 6-phosphate. L-Glutamine + D-Fructose 6-phosphate <=> L-Glutamate + D-Glucosamine 6-phosphate (R00768, EC 2.6.1.16). Catalysed by glutamine---fructose-6-phosphate transaminase (isomerizing): RA178_16570, glmS (RA178_21995).
(2) D-Glucosamine 6-phosphate => alpha-D-Glucosamine 1-phosphate. alpha-D-Glucosamine 1-phosphate <=> D-Glucosamine 6-phosphate (R02060, EC 5.4.2.10). Catalysed by phosphoglucosamine mutase: glmM (RA178_05375).
(3) alpha-D-Glucosamine 1-phosphate => N-Acetyl-alpha-D-glucosamine 1-phosphate. Acetyl-CoA + alpha-D-Glucosamine 1-phosphate <=> CoA + N-Acetyl-alpha-D-glucosamine 1-phosphate (R05332, EC 2.3.1.157). Catalysed by bifunctional UDP-N-acetylglucosamine pyrophosphorylase / glucosamine-1-phosphate N-acetyltransferase: glmU (RA178_22015).
(4) N-Acetyl-alpha-D-glucosamine 1-phosphate => UDP-N-acetyl-alpha-D-glucosamine. UTP + N-Acetyl-alpha-D-glucosamine 1-phosphate <=> Diphosphate + UDP-N-acetyl-alpha-D-glucosamine (R00416, EC 2.7.7.23). Catalysed by bifunctional UDP-N-acetylglucosamine pyrophosphorylase / glucosamine-1-phosphate N-acetyltransferase: glmU.
(5) UDP-N-acetyl-alpha-D-glucosamine => UDP-N-acetyl-3-(1-carboxyvinyl)-D-glucosamine. Phosphoenolpyruvate + UDP-N-acetyl-alpha-D-glucosamine <=> UDP-N-acetyl-3-(1-carboxyvinyl)-D-glucosamine + Orthophosphate (R00660, EC 2.5.1.7). Catalysed by UDP-N-acetylglucosamine 1-carboxyvinyltransferase: murA (RA178_03420).
(6) UDP-N-acetyl-3-(1-carboxyvinyl)-D-glucosamine => UDP-N-acetylmuramate. UDP-N-acetylmuramate + NAD+ <=> UDP-N-acetyl-3-(1-carboxyvinyl)-D-glucosamine + NADH + H+ (R03191, EC 1.3.1.98). Catalysed by UDP-N-acetylmuramate dehydrogenase: murB (RA178_00990). Alternatively: UDP-N-acetylmuramate + NADP+ <=> UDP-N-acetyl-3-(1-carboxyvinyl)-D-glucosamine + NADPH + H+ (R03192, EC 1.3.1.98). Catalysed by UDP-N-acetylmuramate dehydrogenase: murB.

CMP-KDO biosynthesis, ribulose-5P => CMP-KDO (module M00063, complete in this genome):
(1) D-Ribulose 5-phosphate => D-Arabinose 5-phosphate. D-Arabinose 5-phosphate <=> D-Ribulose 5-phosphate (R01530, EC 5.3.1.13). Catalysed by arabinose-5-phosphate isomerase: RA178_03380.
(2) D-Arabinose 5-phosphate => 3-Deoxy-D-manno-octulosonate 8-phosphate. 3-Deoxy-D-manno-octulosonate 8-phosphate + Orthophosphate <=> Phosphoenolpyruvate + D-Arabinose 5-phosphate + H2O (R03254, EC 2.5.1.55). Catalysed by 2-dehydro-3-deoxyphosphooctonate aldolase (KDO 8-P synthase): kdsA (RA178_18200).
(3) 3-Deoxy-D-manno-octulosonate 8-phosphate => 3-Deoxy-D-manno-octulosonate. 3-Deoxy-D-manno-octulosonate 8-phosphate + H2O <=> 3-Deoxy-D-manno-octulosonate + Orthophosphate (R03350, EC 3.1.3.45). Catalysed by 3-deoxy-D-manno-octulosonate 8-phosphate phosphatase (KDO 8-P phosphatase): kdsC (RA178_03375).
(4) 3-Deoxy-D-manno-octulosonate => CMP-3-deoxy-D-manno-octulosonate. CTP + 3-Deoxy-D-manno-octulosonate <=> Diphosphate + CMP-3-deoxy-D-manno-octulosonate (R03351, EC 2.7.7.38). Catalysed by 3-deoxy-manno-octulosonate cytidylyltransferase (CMP-KDO synthetase): kdsB (RA178_10640).

dTDP-L-Rha biosynthesis, Glc-1P => dTDP-L-Rha (module M00793, complete in this genome):
(1) D-Glucose 1-phosphate => dTDP-glucose. dTTP + D-Glucose 1-phosphate <=> Diphosphate + dTDP-glucose (R02328, EC 2.7.7.24). Catalysed by glucose-1-phosphate thymidylyltransferase: rfbA (RA178_07515).
(2) dTDP-glucose => dTDP-4-oxo-6-deoxy-D-glucose. dTDP-glucose <=> dTDP-4-oxo-6-deoxy-D-glucose + H2O (R06513, EC 4.2.1.46). Catalysed by dTDP-glucose 4,6-dehydratase: rfbB (RA178_07510).
(3) dTDP-4-oxo-6-deoxy-D-glucose <=> dTDP-4-dehydro-beta-L-rhamnose (R06514, EC 5.1.3.13). Catalysed by dTDP-4-dehydrorhamnose 3,5-epimerase: rfbC (RA178_07615).
(4) dTDP-4-dehydro-beta-L-rhamnose => dTDP-L-rhamnose. dTDP-L-rhamnose + NADP+ <=> dTDP-4-dehydro-beta-L-rhamnose + NADPH + H+ (R02777, EC 1.1.1.133). Catalysed by dTDP-4-dehydrorhamnose reductase: rfbD (RA178_15030).

UDP-MurNAc biosynthesis, anhMurNAc => UDP-MurNAc (module M00996, complete in this genome):
(1) 1,6-Anhydro-N-acetyl-beta-muramate => N-Acetylmuramic acid 6-phosphate. ATP + 1,6-Anhydro-N-acetyl-beta-muramate + H2O <=> ADP + N-Acetylmuramic acid 6-phosphate (R12755, EC 2.7.1.170). Catalysed by anhydro-N-acetylmuramic acid kinase: RA178_16310.
(2) N-Acetylmuramic acid 6-phosphate => N-Acetylmuramate. N-Acetylmuramic acid 6-phosphate + H2O <=> N-Acetylmuramate + Orthophosphate (R11785, EC 3.1.3.105). Catalysed by N-acetyl-D-muramate 6-phosphate phosphatase: RA178_11105.
(3) N-Acetylmuramate => N-Acetylmuramic acid alpha-1-phosphate. N-Acetylmuramate + ATP <=> N-Acetylmuramic acid alpha-1-phosphate + ADP (R11024, EC 2.7.1.221). Catalysed by N-acetylmuramate 1-kinase: RA178_17075.
(4) N-Acetylmuramic acid alpha-1-phosphate => UDP-N-acetylmuramate. N-Acetylmuramic acid alpha-1-phosphate + UTP <=> UDP-N-acetylmuramate + Diphosphate (R11025, EC 2.7.7.99). Catalysed by N-acetyl-alpha-D-muramate 1-phosphate uridylyltransferase: RA178_17070.

UDP-Glc biosynthesis, Glc => UDP-Glc (module M00549, complete in this genome):
(1) alpha-D-Glucose => alpha-D-Glucose 6-phosphate. ATP + alpha-D-Glucose <=> ADP + alpha-D-Glucose 6-phosphate (R01786, EC 2.7.1.2). Catalysed by glucokinase: RA178_15375.
(2) alpha-D-Glucose 6-phosphate => D-Glucose 1-phosphate. D-Glucose 1-phosphate <=> alpha-D-Glucose 6-phosphate (R00959, EC 5.4.2.2). Catalysed by phosphoglucomutase: pgm (RA178_11770).
(3) D-Glucose 1-phosphate => UDP-glucose. UTP + D-Glucose 1-phosphate <=> Diphosphate + UDP-glucose (R00289, EC 2.7.7.9). Catalysed by UTP--glucose-1-phosphate uridylyltransferase: galU (RA178_14980).

UDP-GlcA/GalA biosynthesis, UDP-Glc => UDP-GlcA => UDP-GalA (module M00999, complete in this genome):
(1) UDP-glucose => UDP-glucuronate. UDP-glucose + H2O + 2 NAD+ <=> UDP-glucuronate + 2 NADH + 2 H+ (R00286, EC 1.1.1.22). Catalysed by UDPglucose 6-dehydrogenase: RA178_07570.
(2) UDP-glucuronate <=> UDP-D-galacturonate (R01385, EC 5.1.3.6). Catalysed by UDP-glucuronate 4-epimerase: RA178_07565, RA178_07575.

ADP-LDmanHep biosynthesis, sedoheptulose-7P => ADP-LDmanHep (module M00064, partly present):
(1) Sedoheptulose 7-phosphate <=> D-glycero-beta-D-manno-Heptose 7-phosphate (R05645, EC 5.3.1.28). Catalysed by D-sedoheptulose 7-phosphate isomerase: RA178_20705.
(2) D-glycero-beta-D-manno-Heptose 7-phosphate => D-glycero-beta-D-manno-Heptose 1,7-bisphosphate. ATP + D-glycero-beta-D-manno-Heptose 7-phosphate <=> ADP + D-glycero-beta-D-manno-Heptose 1,7-bisphosphate (R05646, EC 2.7.1.167). Catalysed by D-beta-D-heptose 7-phosphate kinase / D-beta-D-heptose 1-phosphate adenosyltransferase: hldE (RA178_04425).
(3) D-glycero-beta-D-manno-Heptose 1,7-bisphosphate => D-glycero-beta-D-manno-Heptose 1-phosphate. D-glycero-beta-D-manno-Heptose 1,7-bisphosphate + H2O <=> D-glycero-beta-D-manno-Heptose 1-phosphate + Orthophosphate (R05647, EC 3.1.3.82). Catalysed by D-glycero-D-manno-heptose 1,7-bisphosphate phosphatase: gmhB (RA178_08710).
(4) D-glycero-beta-D-manno-Heptose 1-phosphate => ADP-D-glycero-beta-D-manno-heptose. ATP + D-glycero-beta-D-manno-Heptose 1-phosphate <=> Diphosphate + ADP-D-glycero-beta-D-manno-heptose (R05644, EC 2.7.7.70). Catalysed by D-beta-D-heptose 7-phosphate kinase / D-beta-D-heptose 1-phosphate adenosyltransferase: hldE.
(5) ADP-D-glycero-beta-D-manno-heptose => ADP-L-glycero-beta-D-manno-heptose. Reaction R05176. No gene is listed for this step.

GDP-DDmanHep biosynthesis, sedoheptulose-7P => GDP-DDmanHep (module M01028, partly present):
(1) Sedoheptulose 7-phosphate <=> D-glycero-alpha-D-manno-Heptose 7-phosphate (R09769, EC 5.3.1.28). Catalysed by D-sedoheptulose 7-phosphate isomerase: RA178_20705.
(2) D-glycero-alpha-D-manno-Heptose 7-phosphate => D-glycero-alpha-D-manno-Heptose 1,7-bisphosphate. Reaction R09770. No gene is listed for this step.
(3) D-glycero-alpha-D-manno-Heptose 1,7-bisphosphate => D-glycero-alpha-D-manno-Heptose 1-phosphate. D-glycero-alpha-D-manno-Heptose 1,7-bisphosphate + H2O <=> D-glycero-alpha-D-manno-Heptose 1-phosphate + Orthophosphate (R09771, EC 3.1.3.83). Catalysed by D-glycero-D-manno-heptose 1,7-bisphosphate phosphatase: gmhB.
(4) D-glycero-alpha-D-manno-Heptose 1-phosphate => GDP-D-glycero-alpha-D-manno-heptose. Reaction R09772. No gene is listed for this step.

Further reactions:
- UDP-N-acetyl-alpha-D-glucosamine => UDP-2-acetamido-2,6-dideoxy-beta-L-arabino-hexos-4-ulose. UDP-N-acetyl-alpha-D-glucosamine <=> UDP-2-acetamido-2,6-dideoxy-beta-L-arabino-hexos-4-ulose + H2O (R09697, EC 4.2.1.115). Catalysed by UDP-N-acetylglucosamine 4,6-dehydratase: pseB (RA178_07110).
- UDP-2-acetamido-3-amino-2,3-dideoxy-alpha-D-glucuronate => UDP-2,3-diacetamido-2,3-dideoxy-alpha-D-glucuronate. Acetyl-CoA + UDP-2-acetamido-3-amino-2,3-dideoxy-alpha-D-glucuronate <=> CoA + UDP-2,3-diacetamido-2,3-dideoxy-alpha-D-glucuronate (R10100, EC 2.3.1.201). Catalysed by UDP-2-acetamido-3-amino-2,3-dideoxy-glucuronate N-acetyltransferase: RA178_07525.
- D-Mannose 6-phosphate <=> D-Mannose 1-phosphate (R01818, EC 5.4.2.8). Catalysed by phosphomannomutase: RA178_14615.
- alpha-D-Galactose => alpha-D-Galactose 1-phosphate. ATP + alpha-D-Galactose <=> ADP + alpha-D-Galactose 1-phosphate (R01092, EC 2.7.1.6). Catalysed by galactokinase: galK (RA178_03120).
- UDP-glucose <=> UDP-alpha-D-galactose (R00291, EC 5.1.3.2). Catalysed by UDP-glucose 4-epimerase: galE (RA178_14985).
- D-Glucose 1-phosphate => ADP-glucose. ATP + D-Glucose 1-phosphate <=> Diphosphate + ADP-glucose (R00948, EC 2.7.7.27). Catalysed by glucose-1-phosphate adenylyltransferase: glgC (RA178_15750).
- alpha-D-Glucose 6-phosphate <=> D-Fructose 6-phosphate (R13199, EC 5.3.1.9). Catalysed by glucose-6-phosphate isomerase: pgi (RA178_16745).
- N-Acetyl-D-glucosamine => N-Acetyl-alpha-D-glucosamine 1-phosphate. N-Acetyl-D-glucosamine + ATP <=> N-Acetyl-alpha-D-glucosamine 1-phosphate + ADP (R08968, EC 2.7.1.162, 2.7.1.-). Catalysed by N-acetylmuramate 1-kinase: RA178_17075.
- D-Fructose => D-Fructose 6-phosphate. ATP + D-Fructose <=> ADP + D-Fructose 6-phosphate (R00760, EC 2.7.1.4). Catalysed by fructokinase: RA178_00365, mak (RA178_15020), mak (RA178_16440).

Modules complete in this genome:
- CMP-KDO biosynthesis, ribulose-5P => CMP-KDO (M00063)
- UDP-Glc biosynthesis, Glc => UDP-Glc (M00549)
- dTDP-L-Rha biosynthesis, Glc-1P => dTDP-L-Rha (M00793)
- UDP-GlcNAc biosynthesis, prokaryotes, Fru-6P => UDP-GlcNAc (M00909)
- UDP-MurNAc biosynthesis, Fru-6P => UDP-MurNAc (M00995)
- UDP-GlcA/GalA biosynthesis, UDP-Glc => UDP-GlcA => UDP-GalA (M00999)
- UDP-MurNAc biosynthesis, anhMurNAc => UDP-MurNAc (M00996)
